Galactose metabolism in an organism or community that the file does not name
Subsystem of Skeletal Muscle ['T1(81436)'] (ACabbia/tissueModels-distance), a genome-scale metabolic model of an organism or community that the file does not name. It holds 3 reactions and 5 genes.
The model file names no subsystems; reactions are grouped by the subsystem or pathway that their identifiers have in BiGG, VMH, KEGG or MetaCyc, so a group may be only a fragment of its pathway.

1. D-Galactose:NADP+ 1-oxidoreductase, EC 1.1.1.21
   D-galactose + H+ + NADPH(4-) <-> galactitol + NADP(3-)  (cytoplasm)
   Genes: HGNC:380 or HGNC:381

2. UTP-glucose-1-phosphate uridylyltransferase
   alpha-D-glucose 1-phosphate(2-) + H+ + UTP(4-) <-> diphosphate(3-) + UDP-D-glucose(2-)  (cytoplasm)
   Genes: HGNC:12527 or HGNC:12527

3. b-galactosidase, extracellular, EC 3.2.1.108, 3.2.1.23
   H2O + lactose -> D-galactose + D-glucopyranose  (extracellular space)
   Genes: HGNC:4298 or HGNC:6530

Genes: HGNC:380, HGNC:381, HGNC:12527, HGNC:4298, HGNC:6530